formaldehyde oxidation VII (THF pathway) in Diaphorobacter nitroreducens
Subsystem of Diaphorobacter-nitroreducens (paromita98/RECONSTRUCTION-OF-GENOME-SCALE-METABOLIC-MODEL), a genome-scale metabolic model of Diaphorobacter nitroreducens. It holds 3 reactions and 1 gene.

reaction | equation | compartment | EC | gene rule | PMID
5,10-methylenetetrahydrofolate:NADP+ oxidoreductase | NADP + 5-10-Methylenetetrahydrofolate ⇌ NADPH + 5-10-Methenyltetrahydrofolate | cytosol | 1.5.1.5 | NZ_CP016278_1_1295448_1296290 | -
5,10-Methenyltetrahydrofolate 5-hydrolase(decyclizing) | H2O + 5-10-Methenyltetrahydrofolate ⇌ H+ + 10-Formyltetrahydrofolate | cytosol | 3.5.4.9 | NZ_CP016278_1_1295448_1296290 | -
10-Formyltetrahydrofolate amidohydrolase | H2O + 10-Formyltetrahydrofolate → H+ + Formate + Tetrahydrofolate | cytosol | 3.5.1.10 | - | -